One subsystem of Lactobacillus crispatus strain VMC8 (Tjmoutinho/Lactobacillus), a genome-scale metabolic model of Lactobacillus crispatus: 7 reactions and 4 genes.
The model file names no subsystems; reactions are grouped by the subsystem or pathway that their identifiers have in BiGG, VMH, KEGG or MetaCyc, so a group may be only a fragment of its pathway.

- H2O + NAD + 3-Methylsalicylaldehyde ⇌ NADH + 2 H+ + 3-Methylsalicylate in the cytosol. rxn04723 (EC 1.2.1.-), encoded by 47770__SBML_DOT!SBML_DOT__peg_._2108.
- NAD + (2-Naphthyl)methanol ⇌ NADH + H+ + 2-Naphthaldehyde in the cytosol. (2-naphthyl)methanol:NAD+ oxidoreductase (EC 1.1.1.1), encoded by 47770__SBML_DOT!SBML_DOT__peg_._482 or 47770__SBML_DOT!SBML_DOT__peg_._483 or 47770__SBML_DOT!SBML_DOT__peg_._710.
- H2O + NAD + 2-Naphthaldehyde ⇌ NADH + 2 H+ + 2-Naphthoic acid in the cytosol. rxn04737 (EC 1.2.1.-), encoded by 47770__SBML_DOT!SBML_DOT__peg_._2108.
- H2O + NAD + Salicylaldehyde ⇌ NADH + 2 H+ + SALC in the cytosol. salicylaldehyde:NAD+ oxidoreductase (EC 1.2.1.-, 1.2.1.65), encoded by 47770__SBML_DOT!SBML_DOT__peg_._2108.
- NAD + 1-Naphthalenemethanol ⇌ NADH + H+ + 1-Naphthaldehyde in the cytosol. 1-hydroxymethylnaphthalene:NAD+ oxidoreductase (EC 1.1.1.1), encoded by 47770__SBML_DOT!SBML_DOT__peg_._482 or 47770__SBML_DOT!SBML_DOT__peg_._483 or 47770__SBML_DOT!SBML_DOT__peg_._710.
- H2O + NAD + 1-Naphthaldehyde ⇌ NADH + 2 H+ + 1-Naphthoic acid in the cytosol. rxn04727 (EC 1.2.1.-), encoded by 47770__SBML_DOT!SBML_DOT__peg_._2108.
- H2O + NAD + 4-Hydroxymethylsalicylaldehyde ⇌ NADH + 2 H+ + 4-Hydroxymethylsalicylate in the cytosol. rxn04744 (EC 1.2.1.-), encoded by 47770__SBML_DOT!SBML_DOT__peg_._2108.

Genes: 47770__SBML_DOT!SBML_DOT__peg_._2108, 47770__SBML_DOT!SBML_DOT__peg_._482, 47770__SBML_DOT!SBML_DOT__peg_._483, 47770__SBML_DOT!SBML_DOT__peg_._710

Subsystem: Naphthalene degradation